AGORA2 Escherichia coli KTE68: Vitamin B6 metabolism
Organism: Escherichia coli KTE68
15 reactions and 19 genes.

reaction | equation | compartment | EC | gene rule | PMID
E4PD: Erythrose 4-phosphate dehydrogenase | D-Erythrose 4-phosphate + Water + Nicotinamide adenine dinucleotide <=> 4-Phospho-D-erythronate + 2 proton + Nicotinamide adenine dinucleotide - reduced | cytosol | 1.2.1.72 | 1182675.3.1633.peg | -
PERD: Erythronate 4-phosphate (4per) dehydrogenase | 4-Phospho-D-erythronate + Nicotinamide adenine dinucleotide <=> proton + Nicotinamide adenine dinucleotide - reduced + 2-Oxo-3-hydroxy-4-phosphobutanoate | cytosol | 1.1.1.290 | 1182675.3.2754_3.peg | -
OHPBAT: O-Phospho-4-hydroxy-L-threonine:2-oxoglutarate aminotransferase | L-glutamate + 2-Oxo-3-hydroxy-4-phosphobutanoate <=> 2-Oxoglutarate + O-Phospho-4-hydroxy-L-threonine | cytosol | 2.6.1.52 | 1182675.3.828.peg | -
4HTHRS: 4-Hydroxy-L-threonine synthase | Water + O-Phospho-4-hydroxy-L-threonine => 4-Hydroxy-L-threonine + hydrogenphosphate | cytosol | 4.2.3.1 | A1U9_RS17925 or WP_000781055.1 | -
PHTHRDH: NAD-dependent threonine 4-phosphate dehydrogenase | Nicotinamide adenine dinucleotide + O-Phospho-4-hydroxy-L-threonine <=> 2-Amino-3-oxo-4-phosphonooxybutyrate + proton + Nicotinamide adenine dinucleotide - reduced | cytosol | 1.1.1.262 | 1182675.3.5306_6.peg | -
AMOPBHL: 4-hydroxythreonine-4-phosphate dehydrogenase | 2-Amino-3-oxo-4-phosphonooxybutyrate + proton => 3-Amino-2-oxopropyl phosphate + Carbon dioxide | cytosol | 1.1.1.262 | WP_000241280.1 or A1U9_RS17695 | -
PDX5PSYN: pyridoxine 5-phosphate synthase | 3-Amino-2-oxopropyl phosphate + 1-deoxy-D-xylulose 5-phosphate => 2 Water + proton + Pyridoxine 5-phosphate + hydrogenphosphate | cytosol | 2.6.99.2 | 1182675.3.2987.peg | -
PDX5PO: Pyridoxine 5-Phosphate Oxidase | O2 + Pyridoxine 5-phosphate => Hydrogen peroxide + Pyridoxal 5-phosphate | cytosol | 1.4.3.5 | 1182675.3.1900.peg | -
PYDXPP: Pyridoxal 5-Phosphate Phosphatase | Water + Pyridoxal 5-phosphate => hydrogenphosphate + Pyridoxal | cytosol | 3.1.3.74 | 1182675.3.626_16.peg | -
PYDXK: Pyridoxal Kinase | ATP + Pyridoxal => ADP + proton + Pyridoxal 5-phosphate | cytosol | 2.7.1.35 | 1182675.3.1898_11.peg or 1182675.3.2837_11.peg | -
PDX5PO2: pyridoxine 5-phosphate oxidase (anaerboic | Nicotinamide adenine dinucleotide + Pyridoxine 5-phosphate => proton + Nicotinamide adenine dinucleotide - reduced + Pyridoxal 5-phosphate | cytosol | 1.4.3.5 | - | -
POTOR: 4-(phosphonooxy)threonine:NAD oxidoreductase | Nicotinamide adenine dinucleotide + O-Phospho-4-hydroxy-L-threonine <=> 3-Amino-2-oxopropyl phosphate + Carbon dioxide + Nicotinamide adenine dinucleotide - reduced | cytosol | - | WP_000241280.1 or A1U9_RS17695 | -
PYDAMK: Pyridoxamine Kinase | ATP + Pyridoxamine => ADP + proton + Pyridoxamine 5-phosphate | cytosol | 2.7.1.35 | (WP_001302086.1 or A1U9_RS13055 or A1U9_RS08570) or (WP_000241652.1 or A1U9_RS17930) | -
PYAM5POr: Pyridoxamine 5-Phosphate Oxidase | Water + O2 + Pyridoxamine 5-phosphate => Hydrogen peroxide + Ammonium + Pyridoxal 5-phosphate | cytosol | 1.4.3.5 | A1U9_RS13045 | -
PYDXNK: Pyridoxine Kinase | ATP + Pyridoxine => ADP + proton + Pyridoxine 5-phosphate | cytosol | 2.7.1.35 | (A1U9_RS08570 or A1U9_RS13055 or WP_001302086.1) or (A1U9_RS17930 or WP_000241652.1) | -

Genes: A1U9_RS17925, WP_000781055.1, WP_000241280.1, A1U9_RS17695, 1182675.3.1633.peg, 1182675.3.828.peg, 1182675.3.1900.peg, 1182675.3.2987.peg, 1182675.3.2754_3.peg, 1182675.3.5306_6.peg, A1U9_RS13045, WP_001302086.1, A1U9_RS13055, A1U9_RS08570, WP_000241652.1, A1U9_RS17930, 1182675.3.1898_11.peg, 1182675.3.2837_11.peg, 1182675.3.626_16.peg